V (opencobra/cobratoolbox): Lysine Metabolism
Organism: Homo sapiens
12 reactions and 8 genes.

1. 2-Oxoadipate:lipoamde 2-oxidoreductase(decarboxylating and acceptor-succinylating) (mitochondria) (2OXOADOXm), EC 1.2.1.52, 1.2.4.2, 1.8.1.4
   2-Oxoadipate + CoA + NAD+ => CO2 + Glutaryl-CoA + NADH  (mitochondrion)
   Genes: (OGDH) and (DLD and PDHX) and (DLST) or (OGDH) and (DLD and PDHX) and (DLST)

2. AAPSAS
   H2O + H+ + 2,3,4,5-Tetrahydropyridine-2-carboxylate => L-2-Aminoadipate 6-semialdehyde  (cytosol)

3. L-aminoadipate-semialdehyde dehydrogenase (NADH) (AASAD3), EC 1.2.1.31
   L-2-Aminoadipate 6-semialdehyde + H2O + NAD+ => L-2-Aminoadipate + 2 H+ + NADH  (cytosol)

4. L-2-aminoadipate shuttle (cytosol/mitochondria) (2AMADPTm)
   L-2-Aminoadipate [cytosol] + 2-Oxoglutarate [mitochondrion] <=> L-2-Aminoadipate [mitochondrion] + 2-Oxoglutarate [cytosol]
   Genes: SLC25A21

5. 2-aminoadipate transaminase, irreversible (AATAi)
   L-2-Aminoadipate + 2-Oxoglutarate => 2-Oxoadipate + L-Glutamate  (cytosol)
   Genes: (AADAT) or (AADAT)

6. L-lysine oxidase, peroxisomal (LYSOXp), EC 1.4.3.14
   H2O + L-Lysine + O2 => 6-Amino-2-oxohexanoate + Hydrogen peroxide + Ammonium  (peroxisome)

7. PPD2CSPp
   6-Amino-2-oxohexanoate => delta1-Piperideine-2-carboxylate + H2O  (peroxisome)

8. delta1-piperideine-2-carboxylate reductase, perixosomal (1PPDCRp), EC 1.5.1.1, 1.5.1.21
   delta1-Piperideine-2-carboxylate + H+ + NADH => L-Pipecolate + NAD+  (peroxisome)

9. L-pipecolate oxidase, peroxisomal (LPCOXp), EC 1.5.3.7
   L-Pipecolate + O2 => Hydrogen peroxide + H+ + 2,3,4,5-Tetrahydropyridine-2-carboxylate  (peroxisome)
   Genes: PIPOX

10. saccharopine dehydrogenase (NADP, L-lysine forming), mitochondrial (SACCD3m), EC 1.5.1.8
   2-Oxoglutarate + H+ + L-Lysine + NADPH => H2O + NADP+ + L-Saccharopine  (mitochondrion)
   Genes: AASS

11. saccharopine dehydrogenase (NAD, L-glutamate forming), mitochondrial (SACCD4m), EC 1.5.1.10, 1.5.1.9
   H2O + NADP+ + L-Saccharopine => L-2-Aminoadipate 6-semialdehyde + L-Glutamate + H+ + NADPH  (mitochondrion)
   Genes: AASS

12. L-aminoadipate-semialdehyde dehydrogenase (NADH), mitochondrial (AASAD3m), EC 1.2.1.31
   L-2-Aminoadipate 6-semialdehyde + H2O + NAD+ => L-2-Aminoadipate + 2 H+ + NADH  (mitochondrion)

Genes: SLC25A21, OGDH, DLD, PDHX, DLST, AADAT, PIPOX, AASS